RAW264_7_without metabolites (mabouelkheirdepauw/modelwithoutmetabolites): Extracellular (part 1 of 2)
Organism: Mus musculus
228 reactions and 141 genes.

- 1-Methylnicotinamide [cytoplasm] + ATP [cytoplasm] + H2O [cytoplasm] -> 1-Methylnicotinamide [extracellular] + ADP [cytoplasm] + H+ [cytoplasm] + Phosphate [cytoplasm]. N1-Methylnicotinamide transport, no gene assigned.
- 2-Hydroxybutyrate [extracellular] + H+ [extracellular] <-> 2-Hydroxybutyrate [cytoplasm] + H+ [cytoplasm]. 2 hydroxybutyrate cotransport with proton, encoded by (Slc16a3) or (Slc16a7) or (Slc16a1).
- 3;4-Dihydroxyphenylethyleneglycol [cytoplasm] <-> 3;4-Dihydroxyphenylethyleneglycol [extracellular]. 3,4-Dihydroxyphenylethyleneglycol transport (diffusion), no gene assigned.
- 3;4-Dihydroxy-L-phenylalanine [extracellular] <-> 3;4-Dihydroxy-L-phenylalanine [cytoplasm]. 3,4-Dihydroxy-L-phenylalanine transport, encoded by S0001.
- 5-Methyltetrahydrofolate [extracellular] <-> 5-Methyltetrahydrofolate [cytoplasm]. 5-Methyltetrahydrofolate transport via receptor binding and protolysis, encoded by (Folr1) or (Folr1) or (Folr1) or (Folr1) or (S0001) or (Folr1) or (S0001) or (Folr1).
- 5-Methyltetrahydrofolate [extracellular] + hydroxide ion [cytoplasm] <-> 5-Methyltetrahydrofolate [cytoplasm] + hydroxide ion [extracellular]. 5-methyltetrahydrofolate transport via anion exchange, encoded by (Slc19a1) or (Slc19a1).
- Folate [extracellular] + hydroxide ion [cytoplasm] <-> Folate [cytoplasm] + hydroxide ion [extracellular]. Folate transport via anion exchange, encoded by (Slc19a1) or (Slc19a1).
- hydroxide ion [cytoplasm] + 5;6;7;8-Tetrahydrofolate [extracellular] <-> hydroxide ion [extracellular] + 5;6;7;8-Tetrahydrofolate [cytoplasm]. Tetrahydrofolate transport via anion exchange, encoded by (Slc19a1) or (Slc19a1).
- 3 hydroxide ion [extracellular] + Thiamin triphosphate [cytoplasm] -> 3 hydroxide ion [cytoplasm] + Thiamin triphosphate [extracellular]. Thiamine triphosphate transport in via anion antiport, encoded by (Slc19a1) or (Slc19a1).
- 2 Chloride [extracellular] + hydroxide ion [cytoplasm] -> 2 Chloride [cytoplasm] + hydroxide ion [extracellular]. Chloride transport via hydroxide countertransport (2:1), encoded by (Slc26a6) or (Slc26a6) or (Slc26a6).
- Chloride [extracellular] + Glycine [extracellular] + 2 Sodium [extracellular] <-> Chloride [cytoplasm] + Glycine [cytoplasm] + 2 Sodium [cytoplasm]. GLYt7(211)r, encoded by (Slc6a9) or (Slc6a9).
- Chloride [extracellular] + Glycine [extracellular] + 3 Sodium [extracellular] <-> Chloride [cytoplasm] + Glycine [cytoplasm] + 3 Sodium [cytoplasm]. GLYt7(311)r, encoded by Slc6a5.
- Chloride [cytoplasm] + Bicarbonate [extracellular] <-> Chloride [extracellular] + Bicarbonate [cytoplasm]. Bicarbonate transport (Cl-/HCO3- exchange), encoded by (Slc4a2) or (Slc4a9) or (Slc4a1) or (Slc4a3) or (Slc4a3).
- Chloride [extracellular] + 2 Formate [cytoplasm] -> Chloride [cytoplasm] + 2 Formate [extracellular]. Chloride transport via formate countertransport, encoded by Slc26a4.
- Chloride [extracellular] + Ammonium [extracellular] <-> Chloride [cytoplasm] + Ammonium [cytoplasm]. K+-Cl- cotransporter (NH4+), encoded by (Slc12a4) or (Slc12a7) or (Slc12a6).
- Chloride [extracellular] + potassium [extracellular] <-> Chloride [cytoplasm] + potassium [cytoplasm]. K+-Cl- cotransport, encoded by (Slc12a7) or (Slc12a5) or (Slc12a6) or (Slc12a4).
- 2 Chloride [extracellular] + Sodium [extracellular] + Ammonium [extracellular] <-> 2 Chloride [cytoplasm] + Sodium [cytoplasm] + Ammonium [cytoplasm]. Na+-K+-Cl- cotransport (NH4+), encoded by (Slc12a1) or (Slc12a2).
- 2 Chloride [extracellular] + potassium [extracellular] + Sodium [extracellular] <-> 2 Chloride [cytoplasm] + potassium [cytoplasm] + Sodium [cytoplasm]. Na+-K+-Cl- cotransport, encoded by (Slc12a1) or (Slc12a2).
- Chloride [cytoplasm] + 2 Sulfate [extracellular] -> Chloride [extracellular] + 2 Sulfate [cytoplasm]. Sulfate transport via chloride countertransport (2:1), encoded by (Slc26a6) or (Slc26a6) or (Slc26a6).
- 2 Chloride [extracellular] + Formate [cytoplasm] -> 2 Chloride [cytoplasm] + Formate [extracellular]. Chloride transport via formate countertransport (2:1), encoded by (Slc26a6) or (Slc26a6) or (Slc26a6).
- 2 Chloride [extracellular] + Bicarbonate [cytoplasm] -> 2 Chloride [cytoplasm] + Bicarbonate [extracellular]. Chloride transport via bicarbonate countertransport (2:1), encoded by (Slc26a6) or (Slc26a6) or (Slc26a6).
- 2 Bicarbonate [extracellular] + Sodium [extracellular] <-> 2 Bicarbonate [cytoplasm] + Sodium [cytoplasm]. Bicarbonate transport (Na/HCO3 1:2 cotransport), encoded by (Slc4a5) or (Slc4a4) or (Slc4a5) or (Slc4a5) or (Slc4a5).
- 3 Bicarbonate [extracellular] + Sodium [extracellular] <-> 3 Bicarbonate [cytoplasm] + Sodium [cytoplasm]. Bicarbonate transport (Na/HCO3 1:3 cotransport), encoded by (Slc4a5) or (Slc4a4) or (Slc4a5) or (Slc4a5) or (Slc4a5).
- Bilirubin [extracellular] + Bicarbonate [cytoplasm] <-> Bilirubin [cytoplasm] + Bicarbonate [extracellular]. Bilirubin transport via bicarbonate countertransport, encoded by S0001.
- estradiol glucuronide [extracellular] + Bicarbonate [cytoplasm] <-> estradiol glucuronide [cytoplasm] + Bicarbonate [extracellular]. Estradiol glucuronide transport via bicarbonate countertransport, encoded by (Slco1b2) or (Slco4a1) or (S0001) or (Slco1a4) or (Slco1c1).
- Estrone 3-sulfate [extracellular] + Bicarbonate [cytoplasm] <-> Estrone 3-sulfate [cytoplasm] + Bicarbonate [extracellular]. Estrone 3-sulfate transport via bicarbonate countertransport, encoded by (Slco2b1) or (S0001) or (Slco1c1) or (Slco1a4) or (Slco3a1) or (Slco4a1) or (Slco1b2).
- glycocholate [extracellular] + Bicarbonate [cytoplasm] <-> glycocholate [cytoplasm] + Bicarbonate [extracellular]. Glycocholate transport via bicarbonate countertransport, encoded by (Slco1a4) or (Slco1b2) or (S0001).
- glycocholate [extracellular] <-> glycocholate [cytoplasm]. Bile acid intracellular transport, no gene assigned.
- Bicarbonate [extracellular] + Sodium [extracellular] <-> Bicarbonate [cytoplasm] + Sodium [cytoplasm]. Bicarbonate transport (Na/HCO3 cotransport), encoded by Slc4a7.
- Chloride [extracellular] + 2 Bicarbonate [cytoplasm] -> Chloride [cytoplasm] + 2 Bicarbonate [extracellular]. Chloride transport via bicarbonate countertransport, encoded by (Slc26a8) or (Slc26a4) or (Slc26a8) or (Slc26a9) or (Slc26a3) or (Slc26a9) or (Slc26a2) or (Slc26a7) or (Slc26a7).
- Bicarbonate [cytoplasm] + Prostaglandin E2 [extracellular] <-> Bicarbonate [extracellular] + Prostaglandin E2 [cytoplasm]. Prostaglandin transport via bicarbonate countertransport, encoded by (Slco4a1) or (Slco2a1) or (Slco3a1) or (Slco1a4).
- Bicarbonate [cytoplasm] + taurocholic acid [extracellular] <-> Bicarbonate [extracellular] + taurocholic acid [cytoplasm]. Taurocholate transport via bicarbonate countertransport, encoded by (Slco4a1) or (Slco1a4) or (Slco1b2) or (S0001).
- Bicarbonate [cytoplasm] + L-Thyroxine [extracellular] <-> Bicarbonate [extracellular] + L-Thyroxine [cytoplasm]. T4 transport via bicarbonate countertransport, encoded by (Slco1c1) or (Slco1a4) or (Slco4a1) or (S0001).
- Bicarbonate [cytoplasm] + Triiodothyronine [extracellular] <-> Bicarbonate [extracellular] + Triiodothyronine [cytoplasm]. T3 transport via bicarbonate countertransport, encoded by (Slco1b2) or (Slco4a1) or (S0001) or (Slco1a4) or (Slco1c1).
- Triiodothyronine [extracellular] <-> Triiodothyronine [cytoplasm]. T3 transport via facilitated diffusion, encoded by Slc16a2.
- L-Thyroxine [extracellular] <-> L-Thyroxine [cytoplasm]. T4 transport via facilitated diffusion, encoded by Slc16a2.
- taurocholic acid [extracellular] <-> taurocholic acid [cytoplasm]. Bile acid intracellular transport, no gene assigned.
- Prostaglandin E2 [extracellular] <-> Prostaglandin E2 [cytoplasm]. Prostaglandin uniport, encoded by (Slc22a2) or (Slc22a2) or (Slc22a1).
- 2 Bicarbonate [cytoplasm] + Oxalate [extracellular] -> 2 Bicarbonate [extracellular] + Oxalate [cytoplasm]. Oxalate transport via bicarbonate countertransport, encoded by (Slc26a2) or (Slc26a1) or (Slc26a1) or (Slc26a1) or (Slc26a3).
- 2 Chloride [extracellular] + Oxalate [cytoplasm] -> 2 Chloride [cytoplasm] + Oxalate [extracellular]. Chloride transport via oxalate countertransport (2:1), encoded by (Slc26a6) or (Slc26a6) or (Slc26a6).
- Oxalate [cytoplasm] + 2 Sulfate [extracellular] -> Oxalate [extracellular] + 2 Sulfate [cytoplasm]. Sulfate transport via oxalate countertransport (2:1), encoded by (Slc26a6) or (Slc26a6) or (Slc26a6).
- 2 Sodium [extracellular] + Sulfate [extracellular] <-> 2 Sodium [cytoplasm] + Sulfate [cytoplasm]. Sulfate transport via sodium symport, encoded by Slc13a4.
- 2 Bicarbonate [cytoplasm] + Sulfate [extracellular] -> 2 Bicarbonate [extracellular] + Sulfate [cytoplasm]. Sulfate transport via bicarbonate countertransport, encoded by (Slc26a7) or (Slc26a9) or (Slc26a2) or (Slc26a7) or (Slc26a8) or (Slc26a11) or (Slc26a1) or (Slc26a8) or (Slc26a1) or (Slc26a1) or (Slc26a9) or (Slc26a3).
- Chloride [extracellular] + 2 Iodide [cytoplasm] -> Chloride [cytoplasm] + 2 Iodide [extracellular]. Chloride transport via iodide countertransport, encoded by Slc26a4.
- Iodide [extracellular] + 2 Sodium [extracellular] <-> Iodide [cytoplasm] + 2 Sodium [cytoplasm]. Na+ / iodide cotransport, encoded by Slc5a5.
- Calcium [extracellular] + potassium [extracellular] + 4 Sodium [cytoplasm] <-> Calcium [cytoplasm] + potassium [cytoplasm] + 4 Sodium [extracellular]. Na+/Ca2+-K+ exchange, encoded by (Slc24a4) or (Slc24a3) or (Slc24a1) or (Slc24a4) or (Slc24a2) or (Slc24a4).
- Calcium [cytoplasm] + 3 Sodium [extracellular] <-> Calcium [extracellular] + 3 Sodium [cytoplasm]. Calcium / sodium antiporter (1:3), reversible, encoded by (Slc8a3) or (Slc8a3) or (Slc8a3) or (Slc8a1) or (Slc8a3) or (Slc8a3) or (Slc8a2) or (Slc8a3).
- 2 potassium [cytoplasm] + 2 Sodium [extracellular] + Serotonin [extracellular] <-> 2 potassium [extracellular] + 2 Sodium [cytoplasm] + Serotonin [cytoplasm]. SRTNt6(2)r, encoded by Slc6a4.
- ATP [cytoplasm] + H2O [cytoplasm] + potassium [extracellular] -> ADP [cytoplasm] + H+ [extracellular] + potassium [cytoplasm] + Phosphate [cytoplasm]. H+/K+ gastric/non-gastric P-ATPase and ABC ATPase (EC 3.6.3.10, 3.6.3.12), encoded by Atp4a and Atp4b.
- ATP [cytoplasm] + H2O [cytoplasm] + 2 potassium [extracellular] + 3 Sodium [cytoplasm] -> ADP [cytoplasm] + H+ [cytoplasm] + 2 potassium [cytoplasm] + 3 Sodium [extracellular] + Phosphate [cytoplasm]. Na+/K+ exchanging ATPase (EC 3.6.3.9), encoded by (Atp1b1 and Atp1a3) or (Atp1a2 and Atp1b4) or (Atp1a1 and Atp1b3) or (Atp1b1 and S0001) or (Atp1b2 and Atp1a3) or (Atp1b2 and Atp1a1) or (Atp1b2 and Atp1a2) or (Atp1b1 and Atp1a1) or (Atp1b4 and Atp1a1) or (Atp1b4 and S0001) or (Atp1b1 and Atp1a2).
- D-Alanine [extracellular] + Glycine [cytoplasm] <-> D-Alanine [cytoplasm] + Glycine [extracellular]. D-alanine/glycine reversible exchange, encoded by (Slc7a10) and (Slc3a2).
- D-Alanine [extracellular] + L-Glutamine [cytoplasm] <-> D-Alanine [cytoplasm] + L-Glutamine [extracellular]. L-alanine/glutamine reversible exchange, encoded by (Slc7a10) and (Slc3a2).
- D-Alanine [extracellular] + H+ [extracellular] <-> D-Alanine [cytoplasm] + H+ [cytoplasm]. D-alanine transport via proton symport, encoded by Slc36a1.
- L-Alanine [extracellular] + L-Glutamine [cytoplasm] <-> L-Alanine [cytoplasm] + L-Glutamine [extracellular]. L-alanine/glutamine reversible exchange, encoded by (Slc3a2) and (Slc7a10).
- L-Alanine [extracellular] + Glycine [cytoplasm] <-> L-Alanine [cytoplasm] + Glycine [extracellular]. L-alanine/glycine reversible exchange, encoded by (Slc7a10) and (Slc3a2).
- L-Alanine [extracellular] + H+ [extracellular] <-> L-Alanine [cytoplasm] + H+ [cytoplasm]. L alanine reversible transport via proton symport, encoded by Slc36a1.
- L-Alanine [extracellular] + H+ [cytoplasm] + 2 Sodium [extracellular] <-> L-Alanine [cytoplasm] + H+ [extracellular] + 2 Sodium [cytoplasm]. Alanine transport (Na, H coupled), encoded by (Slc38a5) or (Slc38a3).
- L-Alanine [cytoplasm] + L-Asparagine [extracellular] + Sodium [extracellular] -> L-Alanine [extracellular] + L-Asparagine [cytoplasm] + Sodium [cytoplasm]. L-alanine/L-asparagine Na-dependent exchange (Asn-L in), encoded by Slc1a5.
- L-Alanine [extracellular] + L-Asparagine [cytoplasm] + Sodium [extracellular] -> L-Alanine [cytoplasm] + L-Asparagine [extracellular] + Sodium [cytoplasm]. L-alanine/L-asparagine Na-dependent exchange (Ala-L in), encoded by Slc1a5.
- L-Alanine [cytoplasm] + L-Cysteine [extracellular] + Sodium [extracellular] -> L-Alanine [extracellular] + L-Cysteine [cytoplasm] + Sodium [cytoplasm]. L-alanine/L-cysteine Na-dependent exchange (Cys-L in), encoded by (Slc1a4) or (Slc1a5).
- L-Alanine [extracellular] + L-Cysteine [cytoplasm] + Sodium [extracellular] -> L-Alanine [cytoplasm] + L-Cysteine [extracellular] + Sodium [cytoplasm]. L-alanine/L-cysteine Na-dependent exchange (Ala-L in), encoded by (Slc1a4) or (Slc1a5).
- L-Alanine [cytoplasm] + L-Glutamine [extracellular] + Sodium [extracellular] -> L-Alanine [extracellular] + L-Glutamine [cytoplasm] + Sodium [cytoplasm]. L-alanine/L-glutamine Na-dependent exchange (Gln-L in), encoded by Slc1a5.
- L-Alanine [extracellular] + L-Glutamine [cytoplasm] + Sodium [extracellular] -> L-Alanine [cytoplasm] + L-Glutamine [extracellular] + Sodium [cytoplasm]. L-alanine/L-glutamine Na-dependent exchange (Ala-L in), encoded by Slc1a5.
- L-Alanine [cytoplasm] + Sodium [extracellular] + L-Serine [extracellular] -> L-Alanine [extracellular] + Sodium [cytoplasm] + L-Serine [cytoplasm]. L-alanine/L-serine Na-dependent exchange (Ser-L in), encoded by (Slc1a4) or (Slc1a5).
- L-Alanine [extracellular] + Sodium [extracellular] + L-Serine [cytoplasm] -> L-Alanine [cytoplasm] + Sodium [cytoplasm] + L-Serine [extracellular]. L-alanine/L-serine Na-dependent exchange (Ala-L in), encoded by (Slc1a4) or (Slc1a5).
- L-Alanine [cytoplasm] + Sodium [extracellular] + L-Threonine [extracellular] -> L-Alanine [extracellular] + Sodium [cytoplasm] + L-Threonine [cytoplasm]. L-alanine/L-threonine Na-dependent exchange (Thr-L in), encoded by (Slc1a4) or (Slc1a5).
- L-Alanine [extracellular] + Sodium [extracellular] + L-Threonine [cytoplasm] -> L-Alanine [cytoplasm] + Sodium [cytoplasm] + L-Threonine [extracellular]. L-alanine/L-threonine Na-dependent exchange (Ala-L in), encoded by (Slc1a4) or (Slc1a5).
- L-Asparagine [cytoplasm] + Sodium [extracellular] + L-Threonine [extracellular] -> L-Asparagine [extracellular] + Sodium [cytoplasm] + L-Threonine [cytoplasm]. L-threonine/L-asparagine Na-dependent exchange (Thr-L in), encoded by Slc1a5.
- L-Asparagine [extracellular] + L-Cysteine [cytoplasm] + Sodium [extracellular] -> L-Asparagine [cytoplasm] + L-Cysteine [extracellular] + Sodium [cytoplasm]. L-cysteine/L-asparagine Na-dependent exchange (Asn-L in), encoded by Slc1a5.
- L-Asparagine [extracellular] + H+ [cytoplasm] + 2 Sodium [extracellular] <-> L-Asparagine [cytoplasm] + H+ [extracellular] + 2 Sodium [cytoplasm]. Asparagine transport (Na, H coupled), encoded by (Slc38a5) or (Slc38a3).
- L-Asparagine [cytoplasm] + L-Cysteine [extracellular] + Sodium [extracellular] -> L-Asparagine [extracellular] + L-Cysteine [cytoplasm] + Sodium [cytoplasm]. L-cysteine/L-asparagine Na-dependent exchange (Cys-L in), encoded by Slc1a5.
- L-Asparagine [extracellular] + L-Glutamine [cytoplasm] + Sodium [extracellular] -> L-Asparagine [cytoplasm] + L-Glutamine [extracellular] + Sodium [cytoplasm]. L-glutamine/L-asparagine Na-dependent exchange (Asn-L in), encoded by Slc1a5.
- L-Asparagine [cytoplasm] + L-Glutamine [extracellular] + Sodium [extracellular] -> L-Asparagine [extracellular] + L-Glutamine [cytoplasm] + Sodium [cytoplasm]. L-glutamine/L-asparagine Na-dependent exchange (Gln-L in), encoded by Slc1a5.
- L-Asparagine [extracellular] + Sodium [extracellular] + L-Serine [cytoplasm] -> L-Asparagine [cytoplasm] + Sodium [cytoplasm] + L-Serine [extracellular]. L-serine/L-asparagine Na-dependent exchange (Asn-L in), encoded by Slc1a5.
- L-Asparagine [cytoplasm] + Sodium [extracellular] + L-Serine [extracellular] -> L-Asparagine [extracellular] + Sodium [cytoplasm] + L-Serine [cytoplasm]. L-serine/L-asparagine Na-dependent exchange (Ser-L in), encoded by Slc1a5.
- L-Asparagine [extracellular] + Sodium [extracellular] + L-Threonine [cytoplasm] -> L-Asparagine [cytoplasm] + Sodium [cytoplasm] + L-Threonine [extracellular]. L-threonine/L-asparagine Na-dependent exchange (Asn-L in), encoded by Slc1a5.
- L-Cysteine [cytoplasm] + Sodium [extracellular] + L-Threonine [extracellular] -> L-Cysteine [extracellular] + Sodium [cytoplasm] + L-Threonine [cytoplasm]. L-cysteine/L-threonine Na-dependent exchange (Thr-L in), encoded by (Slc1a4) or (Slc1a5).
- L-Cysteine [extracellular] + L-Glutamine [cytoplasm] + Sodium [extracellular] -> L-Cysteine [cytoplasm] + L-Glutamine [extracellular] + Sodium [cytoplasm]. L-cysteine/L-glutamine Na-dependent exchange (Cys-L in), encoded by Slc1a5.
- L-Cysteine [extracellular] + L-Glutamine [cytoplasm] <-> L-Cysteine [cytoplasm] + L-Glutamine [extracellular]. L-cysteine/L-glutamine reversible exchanger, encoded by (Slc3a2) and (Slc7a10).
- L-Cysteine [cytoplasm] + Glycine [extracellular] -> L-Cysteine [extracellular] + Glycine [cytoplasm]. L-cysteine/glycine exchanger, encoded by (Slc3a2) and (Slc7a8) or (Slc3a2) and (Slc7a8).
- L-Cysteine [cytoplasm] + Glycine [extracellular] <-> L-Cysteine [extracellular] + Glycine [cytoplasm]. CYSGLYexR, encoded by (Slc7a10) and (Slc3a2).
- L-Cysteine [extracellular] + Sodium [extracellular] + L-Serine [cytoplasm] -> L-Cysteine [cytoplasm] + Sodium [cytoplasm] + L-Serine [extracellular]. L-serine/L-cysteine Na-dependent exchange (Cys-L in), encoded by (Slc1a4) or (Slc1a5).
- L-Cysteine [extracellular] <-> L-Cysteine [cytoplasm]. L-cysteine transport via diffusion (extracellular to cytosol), encoded by Slc43a2.
- L-Cysteine [cytoplasm] + L-Glutamine [extracellular] + Sodium [extracellular] -> L-Cysteine [extracellular] + L-Glutamine [cytoplasm] + Sodium [cytoplasm]. L-cysteine/L-glutamine Na-dependent exchange (Gln-L in), encoded by Slc1a5.
- L-Cysteine [extracellular] + Sodium [extracellular] + L-Threonine [cytoplasm] -> L-Cysteine [cytoplasm] + Sodium [cytoplasm] + L-Threonine [extracellular]. L-cysteine/L-threonine Na-dependent exchange (Cys-L in), encoded by (Slc1a4) or (Slc1a5).
- L-Cysteine [cytoplasm] + Sodium [extracellular] + L-Serine [extracellular] -> L-Cysteine [extracellular] + Sodium [cytoplasm] + L-Serine [cytoplasm]. L-serine/L-cysteine Na-dependent exchange (Ser-L in), encoded by (Slc1a4) or (Slc1a5).
- L-Glutamine [extracellular] + Sodium [extracellular] + L-Serine [cytoplasm] -> L-Glutamine [cytoplasm] + Sodium [cytoplasm] + L-Serine [extracellular]. L-serine/L-glutamine Na-dependent exchange (Gln-L in), encoded by Slc1a5.
- L-Glutamine [extracellular] + H+ [cytoplasm] + 2 Sodium [extracellular] <-> L-Glutamine [cytoplasm] + H+ [extracellular] + 2 Sodium [cytoplasm]. Glutamine transport (Na, H coupled), encoded by (Slc38a5) or (Slc38a3).
- L-Glutamine [cytoplasm] + D-Serine [extracellular] <-> L-Glutamine [extracellular] + D-Serine [cytoplasm]. D-Serine/Glutamine reversible exchange, encoded by (Slc7a10) and (Slc3a2).
- L-Glutamine [extracellular] + Sodium [extracellular] + L-Threonine [cytoplasm] -> L-Glutamine [cytoplasm] + Sodium [cytoplasm] + L-Threonine [extracellular]. L-threonine/L-glutamine Na-dependent exchange (Gln-L in), encoded by Slc1a5.
- L-Glutamine [cytoplasm] + Sodium [extracellular] + L-Serine [extracellular] -> L-Glutamine [extracellular] + Sodium [cytoplasm] + L-Serine [cytoplasm]. L-serine/L-glutamine Na-dependent exchange (Ser-L in), encoded by Slc1a5.
- L-Glutamine [extracellular] + Sodium [extracellular] -> L-Glutamine [cytoplasm] + Sodium [cytoplasm]. L-glutamine reversible transport via sodium symport, encoded by (Slc38a1) or (Slc6a14) or (Slc38a2) or (Slc38a4).
- L-Glutamine [cytoplasm] + L-Serine [extracellular] <-> L-Glutamine [extracellular] + L-Serine [cytoplasm]. L-Serine/Glutamine reversible exchange, encoded by (Slc7a10) and (Slc3a2).
- L-Glutamine [cytoplasm] + L-Threonine [extracellular] <-> L-Glutamine [extracellular] + L-Threonine [cytoplasm]. L-threonine/glycine reversible exchange, encoded by (Slc7a10) and (Slc3a2).
- Sodium [extracellular] + L-Serine [extracellular] + L-Threonine [cytoplasm] -> Sodium [cytoplasm] + L-Serine [cytoplasm] + L-Threonine [extracellular]. L-serine/L-threonine Na-dependent exchange (Ser-L in), encoded by (Slc1a4) or (Slc1a5).
- Glycine [cytoplasm] + L-Serine [extracellular] <-> Glycine [extracellular] + L-Serine [cytoplasm]. L-Serine/Glycine reversible exchange, encoded by (Slc7a10) and (Slc3a2).